Cardiolipin Biosynthesis CL(i-14:0/16:0/i-22:0/25:0) (PW237628)

Organism: Homo sapiens
Category: Metabolic

Summary
Cardiolipin (CL) is an important component of the inner mitochondrial membrane where it constitutes about 20% of the total lipid composition. It is essential for the optimal function of numerous enzymes that are involved in mitochondrial energy metabolism (Wikipedia). Cardiolipin biosynthesis occurs mainly in the mitochondria, but there also exists an alternative synthesis route for CDP-diacylglycerol that takes place in the endoplasmic reticulum. This second route may supplement this pathway. All membrane-localized enzymes are coloured dark green in the image. First, dihydroxyacetone phosphate (or glycerone phosphate) from glycolysis is used by the cytosolic enzyme glycerol-3-phosphate dehydrogenase [NAD(+)] to synthesize sn-glycerol 3-phosphate. Second, the mitochondrial outer membrane enzyme glycerol-3-phosphate acyltransferase esterifies an acyl-group to the sn-1 position of sn-glycerol 3-phosphate to form 1-acyl-sn-glycerol 3-phosphate (lysophosphatidic acid or LPA). Third, the enzyme 1-acyl-sn-glycerol-3-phosphate acyltransferase converts LPA into phosphatidic acid (PA or 1,2-diacyl-sn-glycerol 3-phosphate) by esterifying an acyl-group to the sn-2 position of the glycerol backbone. PA is then transferred to the inner mitochondrial membrane to continue cardiolipin synthesis. Fourth, magnesium-dependent phosphatidate cytidylyltransferase catalyzes the conversion of PA into CDP-diacylglycerol. Fifth, CDP-diacylglycerol--glycerol-3-phosphate 3-phosphatidyltransferase synthesizes phosphatidylglycerophosphate (PGP). Sixth, phosphatidylglycerophosphatase and protein-tyrosine phosphatase dephosphorylates PGP to form phosphatidylglycerol (PG). Last, cardiolipin synthase catalyzes the synthesis of cardiolipin by transferring a phosphatidyl group from a second CDP-diacylglycerol to PG. It requires a divalent metal cation cofactor.

Proteins
Glycerol-3-phosphate dehydrogenase [NAD(+)], cytoplasmic (GPD1, P21695); 1-Acyl-sn-glycerol-3-phosphate acyltransferase epsilon (AGPAT5, Q9NUQ2); Phosphatidate cytidylyltransferase 2 (CDS2, O95674); CDP-diacylglycerol--glycerol-3-phosphate 3-phosphatidyltransferase, mitochondrial (PGS1, Q32NB8); Phosphatidylglycerophosphatase and protein-tyrosine phosphatase 1 (PTPMT1, Q8WUK0); Cardiolipin synthase (CRLS1, Q9UJA2); Glycerol-3-phosphate acyltransferase

Genes in the diagram
GPAM

Metabolites
Coenzyme A; Cytidine monophosphate; Cytidine triphosphate; Dihydroxyacetone phosphate; Glycerol 3-phosphate; Hydrogen Ion; Isotetradecanoyl-CoA; LysoPA(i-14:0/0:0); NAD; NADH; PG(16:0/16:0); Phosphate; Pyrophosphate; Water

Reactions among these elements
1. Dihydroxyacetone phosphate + NADH => Glycerol 3-phosphate + NAD; catalyst: Glycerol-3-phosphate dehydrogenase [NAD(+)], cytoplasmic (GPD1)
2. Isotetradecanoyl-CoA + Glycerol 3-phosphate => Coenzyme A + LysoPA(i-14:0/0:0); catalyst: Glycerol-3-phosphate acyltransferase (GPAM)

References
PMID 16678169, PMID 21173190, PMID 22409430, PMID 18238778, PMID 16460752